Amino acid metabolism: Valine, leucine and isoleucine biosynthesis in an organism or community that the file does not name
Subsystem of iRJ1321_auto (pwendering/respiration_modelling), a genome-scale metabolic model of an organism or community that the file does not name. It holds 32 reactions and 32 genes.

1. methylglutaconyl-coa hydratase
   (S)-3-Hydroxy-3-methylglutaryl-CoA <=> Water + 3-Methylglutaconyl-CoA  (mitochondrion)
   Genes: (Naga_100196g7) or (Naga_100006g36) or (Naga_100268g10) or (Naga_100267g8)

2. methylmalonyl-coa mutase, EC 5.4.99.2
   L-Methylmalonyl-CoA <=> Succinyl coenzyme A  (mitochondrion)
   Genes: Naga_100001g107

3. 3-oxoacid coa-transferase, EC 2.8.3.5
   Succinyl coenzyme A + Acetoacetate <=> Succinate + Acetoacetyl coenzyme A  (mitochondrion)
   Genes: (Naga_100584g5) or (Naga_101253g2)

4. 3-hydroxy-2-methylbutyryl-coa dehydrogenase, EC 1.1.1.178
   Nicotinamide adenine dinucleotide + (2S,3S)-3-Hydroxy-2-methylbutanoyl-CoA <=> Proton + Reduced nicotinamide adenine dinucleotide + 2-Methylacetoacetyl-CoA  (mitochondrion)
   Genes: Naga_100116g18

5. Isobutyryl-CoA dehydrogenase, EC 1.3.8.1
   Flavin adenine dinucleotide + 2-Methylpropanoyl-CoA => FADH2 + 2-Methylprop-2-enoyl-CoA  (chloroplast)

6. Isobutyryl-CoA dehydrogenase, EC 1.3.8.1
   Flavin adenine dinucleotide + 2-Methylpropanoyl-CoA => FADH2 + 2-Methylprop-2-enoyl-CoA  (mitochondrion)

7. acetolactate synthase, EC 2.2.1.6
   Proton + Pyruvate + 2-Oxobutanoate => Carbon dioxide + (S)-2-Aceto-2-hydroxybutanoate  (chloroplast)
   Genes: Naga_1Chloroplast14

8. ketol-acid reductoisomerase, EC 1.1.1.86
   Proton + Reduced nicotinamide adenine dinucleotide phosphate + (S)-2-Aceto-2-hydroxybutanoate => Nicotinamide adenine dinucleotide phosphate + (R)-2,3-Dihydroxy-3-methylpentanoate  (chloroplast)
   Genes: Naga_100208g4

9. dihydroxy-acid dehydratase, EC 4.2.1.9
   (R)-2,3-Dihydroxy-3-methylpentanoate => Water + (S)-3-Methyl-2-oxopentanoic acid  (chloroplast)
   Genes: (Naga_101158g1) or (Naga_100014g23) or (Naga_100003g164)

10. branched-chain-amino-acid transaminase, EC 2.6.1.42
   L-Glutamate + (S)-3-Methyl-2-oxopentanoic acid => 2-Oxoglutarate + L-Isoleucine  (chloroplast)
   Genes: (Naga_100516g1) or (Naga_100158g12)

11. ketol-acid reductoisomerase, EC 1.1.1.86
   Proton + Reduced nicotinamide adenine dinucleotide phosphate + (S)-2-Acetolactate => Nicotinamide adenine dinucleotide phosphate + 2,3-Dihydroxy-3-methylbutanoate  (chloroplast)
   Genes: Naga_100208g4

12. dihydroxy-acid dehydratase, EC 4.2.1.9
   2,3-Dihydroxy-3-methylbutanoate => Water + 3-Methyl-2-oxobutanoic acid  (chloroplast)
   Genes: (Naga_101158g1) or (Naga_100014g23) or (Naga_100003g164)

13. branched-chain-amino-acid transaminase, EC 2.6.1.42
   L-Glutamate + 3-Methyl-2-oxobutanoic acid => 2-Oxoglutarate + L-Valine  (chloroplast)
   Genes: (Naga_100516g1) or (Naga_100158g12)

14. hydroxymethylglutaryl-coa lyase, EC 4.1.3.4
   (S)-3-Hydroxy-3-methylglutaryl-CoA => Acetyl coenzyme A + Acetoacetate  (mitochondrion)
   Genes: (Naga_100051g11) or (Naga_100002g74)

15. hydroxymethylglutaryl-coa synthase, EC 2.3.3.10
   Water + Acetyl coenzyme A + Acetoacetyl coenzyme A => Proton + Coenzyme A + (S)-3-Hydroxy-3-methylglutaryl-CoA  (cytoplasm)
   Genes: Naga_100018g56

16. 3-isopropylmalate dehydratase, EC 4.2.1.33
   Water + 2-Isopropylmaleate => (2S)-2-Hydroxy-2-isopropylsuccinic acid  (cytoplasm)
   Genes: (Naga_100877g4) or (Naga_100048g8)

17. 3-isopropylmalate dehydratase, EC 4.2.1.33
   (2S)-2-Hydroxy-2-isopropylsuccinic acid <=> (2R,3S)-3-Isopropylmalate  (cytoplasm)
   Genes: (Naga_100048g8) or (Naga_100877g4)

18. 3-isopropylmalate dehydrogenase, EC 1.1.1.85
   Nicotinamide adenine dinucleotide + (2R,3S)-3-Isopropylmalate => Proton + Reduced nicotinamide adenine dinucleotide + 3-Carboxy-4-methyl-2-oxopentanoate  (cytoplasm)
   Genes: Naga_101273g1

19. SPONTANEOUS
   Proton + 3-Carboxy-4-methyl-2-oxopentanoate => Carbon dioxide + 4-Methyl-2-oxopentanoate  (cytoplasm)

20. branched-chain-amino-acid transaminase, EC 2.6.1.42
   L-Glutamate + 4-Methyl-2-oxopentanoate <=> 2-Oxoglutarate + L-Leucine  (cytoplasm)
   Genes: (Naga_100516g1) or (Naga_100158g12)

21. 3-isopropylmalate dehydrogenase, EC 1.1.1.85
   Nicotinamide adenine dinucleotide + (2R,3S)-3-Isopropylmalate => Reduced nicotinamide adenine dinucleotide + Carbon dioxide + 4-Methyl-2-oxopentanoate  (cytoplasm)
   Genes: Naga_101273g1

22. 2-Isopropylmalate hydro-lyase, EC 4.2.1.33
   Water + 2-Isopropylmaleate => (2R,3S)-3-Isopropylmalate  (cytoplasm)
   Genes: (Naga_100877g4) or (Naga_100048g8)

23. methylcrotonoyl-coa carboxylase, EC 6.4.1.4
   Adenosine 5-triphosphate + Bicarbonate + 3-Methylbut-2-enoyl-CoA => Adenosine 5-diphosphate + Orthophosphate + Proton + 3-Methylglutaconyl-CoA  (mitochondrion)
   Genes: (Naga_100053g29) or (Naga_100198g5) or (Naga_100079g2)

24. propionyl-coa carboxylase, EC 6.4.1.3
   Adenosine 5-triphosphate + Bicarbonate + Propionyl-CoA => Adenosine 5-diphosphate + Orthophosphate + Proton + (S)-Methylmalonyl-coenzyme A  (mitochondrion)
   Genes: (Naga_100061g16) or (Naga_100198g5) or (Naga_100079g2) or (Naga_100605g1)

25. dihydroxy-acid dehydratase, EC 4.2.1.9
   2,3-Dihydroxy-3-methylbutanoate => Water + 3-Methyl-2-oxobutanoic acid  (cytoplasm)
   Genes: (Naga_101158g1) or (Naga_100014g23) or (Naga_100003g164)

26. 2-isopropylmalate synthase, EC 2.3.3.13
   Water + Acetyl coenzyme A + 3-Methyl-2-oxobutanoic acid => Proton + Coenzyme A + (2S)-2-Hydroxy-2-isopropylsuccinic acid  (cytoplasm)
   Genes: Naga_100095g11

27. branched-chain-amino-acid transaminase, EC 2.6.1.42
   L-Glutamate + 3-Methyl-2-oxobutanoic acid => 2-Oxoglutarate + L-Valine  (cytoplasm)
   Genes: (Naga_100516g1) or (Naga_100158g12)

28. dihydroxy-acid dehydratase, EC 4.2.1.9
   (R)-2,3-Dihydroxy-3-methylpentanoate => Water + (S)-3-Methyl-2-oxopentanoic acid  (cytoplasm)
   Genes: (Naga_101158g1) or (Naga_100014g23) or (Naga_100003g164)

29. branched-chain-amino-acid transaminase, EC 2.6.1.42
   L-Glutamate + (S)-3-Methyl-2-oxopentanoic acid => 2-Oxoglutarate + L-Isoleucine  (cytoplasm)
   Genes: (Naga_100516g1) or (Naga_100158g12)

30. 3-hydroxyisobutyrate dehydrogenase, EC 1.1.1.31
   Nicotinamide adenine dinucleotide + (S)-3-Hydroxyisobutyrate => Proton + Reduced nicotinamide adenine dinucleotide + (S)-Methylmalonate semialdehyde  (cytoplasm)
   Genes: (Naga_100039g13) or (Naga_100643g2) or (Naga_100721g4) or (Naga_100008g119) or (Naga_100036g47)

31. 3-hydroxyisobutyrate dehydrogenase, EC 1.1.1.31
   Nicotinamide adenine dinucleotide + (S)-3-Hydroxyisobutyrate => Proton + Reduced nicotinamide adenine dinucleotide + (S)-Methylmalonate semialdehyde  (mitochondrion)
   Genes: (Naga_100039g13) or (Naga_100643g2) or (Naga_100721g4) or (Naga_100008g119) or (Naga_100036g47)

32. branched-chain-amino-acid transaminase, EC 2.6.1.42
   L-Glutamate + 3-Methyl-2-oxobutanoic acid => 2-Oxoglutarate + L-Valine  (mitochondrion)
   Genes: (Naga_100516g1) or (Naga_100158g12)

Genes: Naga_100516g1, Naga_100158g12, Naga_100196g7, Naga_100006g36, Naga_100268g10, Naga_100267g8, Naga_100001g107, Naga_100116g18, Naga_100584g5, Naga_101253g2, Naga_100048g8, Naga_100877g4, Naga_1Chloroplast14, Naga_100208g4, Naga_100051g11, Naga_100002g74, Naga_100018g56, Naga_100053g29, Naga_100198g5, Naga_100079g2, Naga_100061g16, Naga_100605g1, Naga_101273g1, Naga_101158g1, Naga_100014g23, Naga_100003g164, Naga_100039g13, Naga_100643g2, Naga_100721g4, Naga_100008g119, Naga_100036g47, Naga_100095g11